NT5001 (franciscozorrilla/melanie_screen_GEMs): Amino Acid Metabolism
Organism: an organism or community that the file does not name
8 reactions and 6 genes.
The model file names no subsystems; reactions are grouped by the subsystem or pathway that their identifiers have in BiGG, VMH, KEGG or MetaCyc, so a group may be only a fragment of its pathway.

1. L-alanine dehydrogenase (ALAD_L), EC 1.4.1.1
   L-Alanine + H2O + NAD+ -> H+ + NADH + Ammonium + Pyruvate  (cytosol)
   Genes: NZ_AP025240_1_3756

2. Carboxyspermidine dehydrogenase (CSPMDDH), EC 1.5.1.43
   L-Aspartate 4-semialdehyde + H+ + NADPH + Putrescine -> H2O + NADP+ + Carboxyspermidine  (cytosol)
   Genes: NZ_AP025240_1_2372

3. Carboxynorspermidine decarboxylase (CSPMDDC), EC 4.1.1.96
   H+ + Carboxyspermidine -> CO2 + Spermidine  (cytosol)
   Genes: NZ_AP025240_1_3505

4. LL-diaminopimelate aminotransferase (LDAPAT), EC 2.6.1.83
   LL-2,6-Diaminoheptanedioate + 2-Oxoglutarate -> L-Glutamate + H+ + H2O + 2,3,4,5-Tetrahydrodipicolinate  (cytosol)
   Genes: NZ_AP025240_1_3981

5. Phenylacetate-CoA ligase (hydroxyphenylacetate) (PACCOAL2), EC 6.2.1.-
   ATP + CoA + 4-Hydroxyphenylacetate -> AMP + Diphosphate + 4 Hydroxyphenylacetyl CoA C29H42N7O18P3S  (cytosol)
   Genes: NZ_AP025240_1_2262

6. Phenylacetate-CoA ligase (indoleacetate) (PACCOAL3)
   ATP + CoA + Indole 3 acetate -> AMP + Diphosphate + S-2-(indol-3-yl)acetyl-CoA  (cytosol)
   Genes: NZ_AP025240_1_2262

7. PUTA3, EC 1.2.1.88
   L-Glutamate 5-semialdehyde + H2O + NAD+ -> L-Glutamate + 2 H+ + NADH  (cytosol)
   Genes: NZ_AP025240_1_3588

8. Phosphoserine:homoserine phosphotransferase (STPT1)
   L-Homoserine + O-Phospho-L-serine -> O-Phospho-L-homoserine + L-Serine  (cytosol)